# beta-Lactam resistance - Klebsiella variicola DX120E
KEGG pathway kvd01501
Organism: Klebsiella variicola DX120E (Prokaryotes > Bacteria > Enterobacteria > Klebsiella)
Derived from the reference map by orthology, which does not show that the pathway is active here.
Class: Human Diseases > Drug resistance: antimicrobial

The beta-lactam antibiotics are the most widely used group of antibiotics, which exert their effect by interfering with the structural crosslinking of peptidoglycans in bacterial cell walls. Over the past decades, a rapid increase in the number of beta-lactam-resistant clinical isolates is observed. Bacterial resistance to beta-lactam antibiotics can be achieved by any of the following strategies: producing inactivating enzymes called beta-lactamases, altering the beta-lactam targets of penicillin-binding proteins (PBPs), reducing transport of beta-lactams into the periplasmic space via changes in porins, and using the mechanisms for exclusion of beta-lactams by way of efflux pumps. Resistance may result from intrinsic properties of organisms, through gene mutations, and through plasmid- and transposon-specified genes.

Interactions and regulation (reference wiring, genes placed by orthology):
Key: -> activation, -| inhibition, => induced expression, =| repressed expression, --- binding, -+- dissociation, ..> indirect effect, -/- lost interaction, ... state change.
KR75_16935 [ompF] -> beta-Lactam antibiotics
beta-Lactam antibiotics -| KR75_06385 [mrcA]; KR75_15275 [mrdA]/KR75_21890 [mrdA]; KR75_12225 [ftsI]/KR75_25015 [ftsI]; the complex of KR75_07825 [acrB] group (KR75_07825 [acrB], KR75_14045 [acrB], KR75_21145 [acrB], KR75_14690 [acrB]) + KR75_07820 [acrA]/KR75_14050 [acrA]/KR75_21150 [acrA] + KR75_04775 [tolC]/KR75_07830 [oprM]/KR75_19770 [oprM]
beta-Lactam antibiotics -> KR75_13800 [ampG]; oppB group (oppB, KR75_24345 [oppA], KR75_17140 [oppA], KR75_19155 [oppA], KR75_24335 [oppC], KR75_24330 [oppD], KR75_24325 [oppF]) (indirect effect)
oppB group -> KR75_17695 [nagZ] (indirect effect)
KR75_13800 [ampG] -> KR75_17695 [nagZ] (indirect effect)
KR75_23400 [ompC]/KR75_00700 [ompC] -> beta-Lactam antibiotics
KR75_20505 [blaLEN] -| beta-Lactam antibiotics

Genes:
KR75_16935: hypothetical protein [K09476]
KR75_23400: porin OmpC [K09475]
KR75_00700: porin OmpC [K09475]
KR75_13800: muropeptide transporter AmpG [K08218]
KR75_17695: beta-N-acetylhexosaminidase [K01207; EC 3.2.1.52]
KR75_24345: oligopeptide ABC transporter substrate-binding protein OppA [K15580]
KR75_17140: oligopeptide ABC transporter substrate-binding protein OppA [K15580]
KR75_19155: oligopeptide ABC transporter substrate-binding protein OppA [K15580]
oppB (KR75_24340): oligopeptide transporter permease [K15581]
KR75_24335: peptide ABC transporter permease [K15582]
KR75_24330: oligopeptide ABC transporter ATP-binding protein OppD [K15583]
KR75_24325: oligopeptide ABC transporter ATP-binding protein OppF [K10823]
KR75_07820: efflux transporter periplasmic adaptor subunit [K03585]
KR75_14050: efflux transporter periplasmic adaptor subunit [K03585]
KR75_21150: efflux transporter periplasmic adaptor subunit [K03585]
KR75_07825: multidrug efflux RND transporter permease [K18138]
KR75_14045: aminoglycoside/multidrug transporter permease [K18138]
KR75_21145: multidrug efflux RND transporter permease [K18138]
KR75_14690: multidrug RND transporter [K18138]
KR75_07830: multidrug transporter [K18139]
KR75_19770: transporter [K18139]
KR75_04775: outer membrane channel protein TolC [K12340]
KR75_06385: carboxypeptidase/penicillin-binding protein 1A [K05366; EC 2.4.99.28, 3.4.16.4]
KR75_15275: penicillin-binding protein 2 [K05515; EC 3.4.16.4]
KR75_21890: penicillin-binding protein 2 [K05515; EC 3.4.16.4]
KR75_12225: peptidoglycan glycosyltransferase FtsI [K03587; EC 3.4.16.4]
KR75_25015: peptidoglycan synthase [K03587; EC 3.4.16.4]
KR75_20505: class A beta-lactamase [K18796; EC 3.5.2.6]
